Metabolic pathways - Endosymbiont 'TC1' of Trimyema compressum (part 2 of 3)
KEGG pathway ett01100
Organism: Endosymbiont 'TC1' of Trimyema compressum (Prokaryotes > Bacteria > other Bacillota > unclassified Bacillota)
The steps and any description are KEGG's general ones. This genome's genes are matched to them by orthology.
Only part of this genome's gene assignments is listed here.

Reductive pentose phosphate cycle (Calvin cycle) (module M00165, partly present):
8. D-Erythrose 4-phosphate + Glycerone phosphate <=> Sedoheptulose 1,7-bisphosphate. Sedoheptulose 1,7-bisphosphate <=> Glycerone phosphate + D-Erythrose 4-phosphate (R01829, EC 4.1.2.13). Catalysed by fructose-bisphosphate aldolase, class II: AZF37_08455.
9. From the product of step 7: D-Erythrose 4-phosphate + D-Fructose 6-phosphate <=> Sedoheptulose 7-phosphate + D-Glyceraldehyde 3-phosphate. Reaction R08575.
10. From the product of step 8: Sedoheptulose 1,7-bisphosphate <=> Sedoheptulose 7-phosphate. Reaction R01845.
11. Sedoheptulose 7-phosphate + D-Glyceraldehyde 3-phosphate <=> D-Ribose 5-phosphate + D-Xylulose 5-phosphate (R01641, EC 2.2.1.1). Catalysed by transketolase: AZF37_09365, AZF37_09370.
12. D-Ribose 5-phosphate <=> D-Ribulose 5-phosphate (R01056, EC 5.3.1.6). Catalysed by ribose 5-phosphate isomerase B: AZF37_00130.
13. From the product of step 11: D-Xylulose 5-phosphate <=> D-Ribulose 5-phosphate. D-Ribulose 5-phosphate <=> D-Xylulose 5-phosphate (R01529, EC 5.1.3.1). Catalysed by ribulose-phosphate 3-epimerase: AZF37_04520.
14. D-Ribulose 5-phosphate <=> D-Ribulose 1,5-bisphosphate. Reaction R01523.

Shikimate pathway, phosphoenolpyruvate + erythrose-4P => chorismate (module M00022, partly present):
1. Phosphoenolpyruvate + D-Erythrose 4-phosphate <=> 2-Dehydro-3-deoxy-D-arabino-heptonate 7-phosphate. Phosphoenolpyruvate + D-Erythrose 4-phosphate + H2O <=> 2-Dehydro-3-deoxy-D-arabino-heptonate 7-phosphate + Orthophosphate (R01826, EC 2.5.1.54). Catalysed by 3-deoxy-7-phosphoheptulonate synthase: AZF37_00755.
2. 2-Dehydro-3-deoxy-D-arabino-heptonate 7-phosphate <=> 3-Dehydroquinate. 2-Dehydro-3-deoxy-D-arabino-heptonate 7-phosphate <=> 3-Dehydroquinate + Orthophosphate (R03083, EC 4.2.3.4). Catalysed by 3-dehydroquinate synthase: AZF37_00765.
3. 3-Dehydroquinate <=> 3-Dehydroshikimate. 3-Dehydroquinate <=> 3-Dehydroshikimate + H2O (R03084, EC 4.2.1.10). Catalysed by 3-dehydroquinate dehydratase II: AZF37_05605.
4. 3-Dehydroshikimate <=> Shikimate. Reaction R02413.
5. Shikimate <=> Shikimate 3-phosphate. ATP + Shikimate <=> ADP + Shikimate 3-phosphate (R02412, EC 2.7.1.71). Catalysed by shikimate kinase: AZF37_05620.
6. Shikimate 3-phosphate <=> 5-O-(1-Carboxyvinyl)-3-phosphoshikimate. Phosphoenolpyruvate + Shikimate 3-phosphate <=> Orthophosphate + 5-O-(1-Carboxyvinyl)-3-phosphoshikimate (R03460, EC 2.5.1.19). Catalysed by 3-phosphoshikimate 1-carboxyvinyltransferase: AZF37_00770.
7. 5-O-(1-Carboxyvinyl)-3-phosphoshikimate <=> Chorismate. 5-O-(1-Carboxyvinyl)-3-phosphoshikimate <=> Chorismate + Orthophosphate (R01714, EC 4.2.3.5). Catalysed by chorismate synthase: AZF37_00775.

Pimeloyl-ACP biosynthesis, BioC-BioH pathway, malonyl-ACP => pimeloyl-ACP (module M00572, partly present):
1. Malonyl-[acyl-carrier protein] <=> Malonyl-[acp] methyl ester. Reaction R09543.
2. Malonyl-[acp] methyl ester <=> 3-Ketoglutaryl-[acp] methyl ester. Malonyl-[acp] methyl ester + Malonyl-[acyl-carrier protein] <=> 3-Ketoglutaryl-[acp] methyl ester + CO2 + Acyl-carrier protein (R10115, EC 2.3.1.179). Catalysed by 3-oxoacyl-[acyl-carrier-protein] synthase II: AZF37_09085.
3. 3-Ketoglutaryl-[acp] methyl ester <=> 3-Hydroxyglutaryl-[acp] methyl ester. 3-Ketoglutaryl-[acp] methyl ester + NADPH + H+ <=> 3-Hydroxyglutaryl-[acp] methyl ester + NADP+ (R10116, EC 1.1.1.100). Catalysed by 3-oxoacyl-[acyl-carrier protein] reductase: AZF37_00395, AZF37_01270, AZF37_09090.
4. 3-Hydroxyglutaryl-[acp] methyl ester <=> Enoylglutaryl-[acp] methyl ester. 3-Hydroxyglutaryl-[acp] methyl ester <=> Enoylglutaryl-[acp] methyl ester + H2O (R10117, EC 4.2.1.59). Catalysed by 3-hydroxyacyl-[acyl-carrier-protein] dehydratase: AZF37_09080.
5. Enoylglutaryl-[acp] methyl ester <=> Glutaryl-[acp] methyl ester. Reaction R10118.
6. Glutaryl-[acp] methyl ester <=> 3-Ketopimeloyl-[acp] methyl ester. Glutaryl-[acp] methyl ester + Malonyl-[acyl-carrier protein] <=> 3-Ketopimeloyl-[acp] methyl ester + CO2 + Acyl-carrier protein (R10119, EC 2.3.1.179). Catalysed by 3-oxoacyl-[acyl-carrier-protein] synthase II: AZF37_09085.
7. 3-Ketopimeloyl-[acp] methyl ester <=> 3-Hydroxypimeloyl-[acp] methyl ester. 3-Ketopimeloyl-[acp] methyl ester + NADPH + H+ <=> 3-Hydroxypimeloyl-[acp] methyl ester + NADP+ (R10120, EC 1.1.1.100). Catalysed by 3-oxoacyl-[acyl-carrier protein] reductase: AZF37_00395, AZF37_01270, AZF37_09090.
8. 3-Hydroxypimeloyl-[acp] methyl ester <=> Enoylpimeloyl-[acp] methyl ester. 3-Hydroxypimeloyl-[acp] methyl ester <=> Enoylpimeloyl-[acp] methyl ester + H2O (R10121, EC 4.2.1.59). Catalysed by 3-hydroxyacyl-[acyl-carrier-protein] dehydratase: AZF37_09080.
9. Enoylpimeloyl-[acp] methyl ester <=> Pimeloyl-[acyl-carrier protein] methyl ester. Reaction R10122.
10. Pimeloyl-[acyl-carrier protein] methyl ester <=> Pimeloyl-[acyl-carrier protein]. Reaction R09725.

De novo pyrimidine biosynthesis, glutamine (+ PRPP) => UMP (module M00051, partly present):
1. L-Glutamine <=> Carbamoyl phosphate. Reaction R00575.
2. Carbamoyl phosphate <=> N-Carbamoyl-L-aspartate. Carbamoyl phosphate + L-Aspartate <=> Orthophosphate + N-Carbamoyl-L-aspartate (R01397, EC 2.1.3.2). Catalysed by aspartate carbamoyltransferase catalytic subunit: AZF37_02515.
3. N-Carbamoyl-L-aspartate <=> (S)-Dihydroorotate. (S)-Dihydroorotate + H2O <=> N-Carbamoyl-L-aspartate (R01993, EC 3.5.2.3). Catalysed by dihydroorotase: AZF37_02520.
4. (S)-Dihydroorotate <=> Orotate. (S)-Dihydroorotate + NAD+ <=> Orotate + H+ + NADH (R01869, EC 1.3.1.14). Catalysed by dihydroorotate dehydrogenase electron transfer subunit: AZF37_02525; dihydroorotate dehydrogenase (NAD+) catalytic subunit: AZF37_02530.
5. Orotate + 5-Phospho-alpha-D-ribose 1-diphosphate <=> Orotidine 5'-phosphate. Orotidine 5'-phosphate + Diphosphate <=> Orotate + 5-Phospho-alpha-D-ribose 1-diphosphate (R01870, EC 2.4.2.10). Catalysed by orotate phosphoribosyltransferase: AZF37_02540.
6. Orotidine 5'-phosphate <=> UMP. Orotidine 5'-phosphate <=> UMP + CO2 (R00965, EC 4.1.1.23). Catalysed by orotidine-5'-phosphate decarboxylase: AZF37_02535.

Methionine biosynthesis, aspartate => homoserine => methionine (module M00017, partly present):
1. L-Aspartate <=> 4-Phospho-L-aspartate. Reaction R00480 (AZF37_04745), as in step 1 of module M00527.
2. 4-Phospho-L-aspartate <=> L-Aspartate 4-semialdehyde. Reaction R02291 (AZF37_06000), as in step 2 of module M00527.
3. L-Aspartate 4-semialdehyde <=> L-Homoserine. L-Homoserine + NAD+ <=> L-Aspartate 4-semialdehyde + NADH + H+ (R01773, EC 1.1.1.3). Catalysed by homoserine dehydrogenase: AZF37_04740. Alternatively: L-Homoserine + NADP+ <=> L-Aspartate 4-semialdehyde + NADPH + H+ (R01775, EC 1.1.1.3). Catalysed by homoserine dehydrogenase: AZF37_04740.
4. L-Homoserine <=> O-Succinyl-L-homoserine. Reaction R01777.
5. O-Succinyl-L-homoserine <=> L-Cystathionine. Reaction R03260.
6. From the product of step 3: L-Homoserine <=> O-Phospho-L-homoserine. Reaction R01771.
7. O-Phospho-L-homoserine <=> L-Cystathionine. Reaction R13363.
8. L-Cystathionine <=> L-Homocysteine. L-Cystathionine + H2O <=> L-Homocysteine + Ammonia + Pyruvate (R01286, EC 4.4.1.13). Catalysed by cysteine-S-conjugate beta-lyase: AZF37_00365.
9. L-Homocysteine <=> L-Methionine. Reaction R00946 or R04405.

Coenzyme A biosynthesis, pantothenate => CoA (module M00120, partly present):
1. Pantothenate <=> D-4'-Phosphopantothenate. ATP + Pantothenate <=> ADP + D-4'-Phosphopantothenate (R03018, EC 2.7.1.33). Catalysed by type III pantothenate kinase: AZF37_07805, AZF37_08995.
2. D-4'-Phosphopantothenate <=> (R)-4'-Phosphopantothenoyl-L-cysteine. CTP + D-4'-Phosphopantothenate + L-Cysteine <=> CMP + Diphosphate + (R)-4'-Phosphopantothenoyl-L-cysteine (R04231, EC 6.3.2.5). Catalysed by phosphopantothenoylcysteine decarboxylase / phosphopantothenate---cysteine ligase: AZF37_04310.
3. (R)-4'-Phosphopantothenoyl-L-cysteine <=> Pantetheine 4'-phosphate. (R)-4'-Phosphopantothenoyl-L-cysteine <=> Pantetheine 4'-phosphate + CO2 (R03269, EC 4.1.1.36). Catalysed by phosphopantothenoylcysteine decarboxylase / phosphopantothenate---cysteine ligase: AZF37_04310.
4. Pantetheine 4'-phosphate <=> Dephospho-CoA. ATP + Pantetheine 4'-phosphate <=> Diphosphate + Dephospho-CoA (R03035, EC 2.7.7.3). Catalysed by pantetheine-phosphate adenylyltransferase: AZF37_06710.
5. Dephospho-CoA <=> CoA. ATP + Dephospho-CoA <=> ADP + CoA (R00130, EC 2.7.1.24). Catalysed by dephospho-CoA kinase: AZF37_07540.

Pyrimidine deoxyribonucleotide biosynthesis, UDP => dTTP (module M00938, partly present):
1. UDP <=> dUDP. Reaction R02018.
2. dUDP <=> dUTP. ATP + dUDP <=> ADP + dUTP (R02331, EC 2.7.4.6). Catalysed by nucleoside-diphosphate kinase: AZF37_09160.
3. dUTP <=> dUMP. dUTP + H2O <=> dUMP + Diphosphate (R02100, EC 3.6.1.23). Catalysed by dUTP diphosphatase: AZF37_03825.
4. dUMP <=> dTMP. 5,10-Methylenetetrahydrofolate + dUMP + NADPH + H+ <=> Tetrahydrofolate + dTMP + NADP+ (R06613, EC 2.1.1.148). Catalysed by thymidylate synthase (FAD): AZF37_07755.
5. dTMP <=> dTDP. ATP + dTMP <=> ADP + dTDP (R02094, EC 2.7.4.9). Catalysed by dTMP kinase: AZF37_08205.
6. dTDP <=> dTTP. ATP + dTDP <=> ADP + dTTP (R02093, EC 2.7.4.6). Catalysed by nucleoside-diphosphate kinase: AZF37_09160.

Guanine ribonucleotide biosynthesis, IMP => GDP,GTP (module M00050, partly present):
1. IMP <=> Xanthosine 5'-phosphate. Reaction R01130.
2. Xanthosine 5'-phosphate <=> GMP. ATP + Xanthosine 5'-phosphate + Ammonia <=> AMP + Diphosphate + GMP (R01230, EC 6.3.5.2). Catalysed by GMP synthase (glutamine-hydrolysing): AZF37_02015. Alternatively: ATP + Xanthosine 5'-phosphate + L-Glutamine + H2O <=> AMP + Diphosphate + GMP + L-Glutamate (R01231, EC 6.3.5.2). Catalysed by GMP synthase (glutamine-hydrolysing): AZF37_02015.
3. GMP <=> GDP. ATP + GMP <=> ADP + GDP (R00332, EC 2.7.4.8). Catalysed by guanylate kinase: AZF37_04300.
4. GDP <=> GTP. ATP + GDP <=> ADP + GTP (R00330, EC 2.7.4.6). Catalysed by nucleoside-diphosphate kinase: AZF37_09160.

Deoxyribonucleotide biosynthesis, ADP/GDP/CDP/UDP => dATP/dGTP/dCTP/dUTP (module M00053, partly present):
1. ADP <=> dADP. Reaction R02017.
2. dADP <=> dATP. ATP + dADP <=> ADP + dATP (R01137, EC 2.7.4.6). Catalysed by nucleoside-diphosphate kinase: AZF37_09160.
3. New starting compound: GDP <=> dGDP. Reaction R02019.
4. dGDP <=> dGTP. ATP + dGDP <=> ADP + dGTP (R01857, EC 2.7.4.6). Catalysed by nucleoside-diphosphate kinase: AZF37_09160.
5. New starting compound: CDP <=> dCDP. Reaction R02024.
6. dCDP <=> dCTP. ATP + dCDP <=> ADP + dCTP (R02326, EC 2.7.4.6). Catalysed by nucleoside-diphosphate kinase: AZF37_09160.
7. New starting compound: UDP <=> dUDP. Reaction R02018.
8. dUDP <=> dUTP. Reaction R02331 (AZF37_09160), as in step 2 of module M00938.

Fatty acid biosynthesis, initiation (module M00082, partly present):
1. Acetyl-CoA <=> Malonyl-CoA. ATP + Acetyl-CoA + HCO3- <=> ADP + Orthophosphate + Malonyl-CoA (R00742, EC 6.4.1.2). Catalysed by acetyl-CoA carboxylase, biotin carboxylase subunit: AZF37_04085, AZF37_09125; acetyl-CoA carboxylase carboxyl transferase subunit alpha: AZF37_09115; acetyl-CoA carboxylase carboxyl transferase subunit beta: AZF37_09120.
2. Malonyl-CoA <=> Malonyl-[acyl-carrier protein]. Malonyl-CoA + Acyl-carrier protein <=> CoA + Malonyl-[acyl-carrier protein] (R01626, EC 2.3.1.39). Catalysed by [acyl-carrier-protein] S-malonyltransferase: AZF37_09095.
3. From the substrate of step 1: Acetyl-CoA <=> Acetyl-[acyl-carrier protein]. Reaction R01624.
4. Acetyl-[acyl-carrier protein] + Malonyl-[acyl-carrier protein] <=> Acetoacetyl-[acp]. Reaction R04355 (AZF37_09085), as in step 1 of module M00083.
* Alternative to steps 3-4: Acetyl-CoA + Malonyl-[acyl-carrier protein] <=> Acetoacetyl-[acp]. Acetyl-CoA + Malonyl-[acyl-carrier protein] <=> Acetoacetyl-[acp] + CoA + CO2 (R10707, EC 2.3.1.180). Catalysed by 3-oxoacyl-[acyl-carrier-protein] synthase III: AZF37_09110.

C10-C20 isoprenoid biosynthesis, bacteria (module M00364, partly present):
1. Dimethylallyl diphosphate + Isopentenyl diphosphate <=> Geranyl diphosphate. Dimethylallyl diphosphate + Isopentenyl diphosphate <=> Diphosphate + Geranyl diphosphate (R01658, EC 2.5.1.1). Catalysed by geranylgeranyl diphosphate synthase, type II: AZF37_05550.
2. Geranyl diphosphate + Isopentenyl diphosphate <=> trans,trans-Farnesyl diphosphate. Geranyl diphosphate + Isopentenyl diphosphate <=> Diphosphate + trans,trans-Farnesyl diphosphate (R02003, EC 2.5.1.10). Catalysed by geranylgeranyl diphosphate synthase, type II: AZF37_05550.
3. trans,trans-Farnesyl diphosphate + Isopentenyl diphosphate <=> Geranylgeranyl diphosphate. trans,trans-Farnesyl diphosphate + Isopentenyl diphosphate <=> Diphosphate + Geranylgeranyl diphosphate (R02061, EC 2.5.1.29). Catalysed by geranylgeranyl diphosphate synthase, type II: AZF37_05550.

C1-unit interconversion, prokaryotes (module M00140, partly present):
1. Tetrahydrofolate <=> 5,10-Methylenetetrahydrofolate. Reaction R00945.
2. 5,10-Methylenetetrahydrofolate <=> 5,10-Methenyltetrahydrofolate. 5,10-Methylenetetrahydrofolate + NADP+ <=> 5,10-Methenyltetrahydrofolate + NADPH (R01220, EC 1.5.1.5). Catalysed by methylenetetrahydrofolate dehydrogenase (NADP+) / methenyltetrahydrofolate cyclohydrolase: AZF37_05570.
3. 5,10-Methenyltetrahydrofolate <=> 10-Formyltetrahydrofolate. 5,10-Methenyltetrahydrofolate + H2O <=> 10-Formyltetrahydrofolate + H+ (R01655, EC 3.5.4.9). Catalysed by methylenetetrahydrofolate dehydrogenase (NADP+) / methenyltetrahydrofolate cyclohydrolase: AZF37_05570; methenyltetrahydrofolate cyclohydrolase: AZF37_05565.
4. 10-Formyltetrahydrofolate <=> Tetrahydrofolate. Tetrahydrofolate + Formate + ATP <=> ADP + Orthophosphate + 10-Formyltetrahydrofolate (R00943, EC 6.3.4.3). Catalysed by formate--tetrahydrofolate ligase: AZF37_09155.

Tyrosine biosynthesis, chorismate => HPP => tyrosine (module M00025, partly present):
1. Chorismate <=> Prephenate (R01715, EC 5.4.99.5). Catalysed by chorismate mutase / prephenate dehydratase: AZF37_00780.
2. Prephenate <=> 3-(4-Hydroxyphenyl)pyruvate. Prephenate + NAD+ <=> 3-(4-Hydroxyphenyl)pyruvate + CO2 + NADH + H+ (R01728, EC 1.3.1.12). Catalysed by prephenate dehydrogenase: AZF37_00760.
3. 3-(4-Hydroxyphenyl)pyruvate <=> L-Tyrosine. Reaction R00734.

UDP-Glc biosynthesis, Glc => UDP-Glc (module M00549, partly present):
1. alpha-D-Glucose <=> alpha-D-Glucose 6-phosphate. Reaction R01786 or R02189.
2. alpha-D-Glucose 6-phosphate <=> D-Glucose 1-phosphate. D-Glucose 1-phosphate <=> alpha-D-Glucose 6-phosphate (R00959, EC 5.4.2.2). Catalysed by phosphoglucomutase: AZF37_06810.
3. D-Glucose 1-phosphate <=> UDP-glucose. UTP + D-Glucose 1-phosphate <=> Diphosphate + UDP-glucose (R00289, EC 2.7.7.9). Catalysed by UTP--glucose-1-phosphate uridylyltransferase: AZF37_04750.

UDP-GalNAcA biosynthesis, UDP-GlcNAc => UDP-GalNAcA (module M01036, partly present):
1. UDP-N-acetyl-alpha-D-glucosamine <=> UDP-N-acetyl-2-amino-2-deoxy-D-glucuronate. Reaction R00421.
2. UDP-N-acetyl-2-amino-2-deoxy-D-glucuronate <=> UDP-N-acetyl-D-galactosaminuronic acid (R08706, EC 5.1.3.45). Catalysed by UDP-N-acetylglucosamine/UDP-N-acetyl-alpha-D-glucosaminouronate 4-epimerase: AZF37_01075.
3. From the substrate of step 1: UDP-N-acetyl-alpha-D-glucosamine <=> UDP-N-acetyl-D-galactosamine (R00418, EC 5.1.3.7). Catalysed by UDP-N-acetylglucosamine/UDP-N-acetyl-alpha-D-glucosaminouronate 4-epimerase: AZF37_01075.
4. UDP-N-acetyl-D-galactosamine <=> UDP-N-acetyl-D-galactosaminuronic acid. Reaction R06894.

Further reactions:
* Fumarate <=> (S)-Malate. (S)-Malate <=> Fumarate + H2O (R01082, EC 4.2.1.2). Catalysed by fumarate hydratase subunit alpha: AZF37_04860; fumarate hydratase subunit beta: AZF37_04865.
* Pyruvate <=> Phosphoenolpyruvate. ATP + Pyruvate + Orthophosphate <=> AMP + Phosphoenolpyruvate + Diphosphate (R00206, EC 2.7.9.1). Catalysed by pyruvate, orthophosphate dikinase: AZF37_05040.
* 2-Oxoglutarate <=> L-Glutamate. L-Glutamate + NADP+ + H2O <=> 2-Oxoglutarate + Ammonia + NADPH + H+ (R00248, EC 1.4.1.13). Catalysed by glutamate synthase (NADPH) small chain: AZF37_05575.
* 7,8-Dihydroneopterin <=> 6-(Hydroxymethyl)-7,8-dihydropterin. 7,8-Dihydroneopterin <=> Glycolaldehyde + 6-(Hydroxymethyl)-7,8-dihydropterin (R03504, EC 4.1.2.25). Catalysed by dihydroneopterin aldolase / 2-amino-4-hydroxy-6-hydroxymethyldihydropteridine diphosphokinase: AZF37_06820.
* 6-(Hydroxymethyl)-7,8-dihydropterin <=> 6-Hydroxymethyl-7,8-dihydropterin diphosphate. ATP + 6-(Hydroxymethyl)-7,8-dihydropterin <=> AMP + 6-Hydroxymethyl-7,8-dihydropterin diphosphate (R03503, EC 2.7.6.3). Catalysed by dihydroneopterin aldolase / 2-amino-4-hydroxy-6-hydroxymethyldihydropteridine diphosphokinase: AZF37_06820.
* 6-(Hydroxymethyl)-7,8-dihydropterin <=> Dihydropteroate. 6-(Hydroxymethyl)-7,8-dihydropterin + 4-Aminobenzoate <=> Dihydropteroate + H2O (R03066, EC 2.5.1.15). Catalysed by dihydropteroate synthase: AZF37_06825.
* 6-Hydroxymethyl-7,8-dihydropterin diphosphate <=> Dihydropteroate. 6-Hydroxymethyl-7,8-dihydropterin diphosphate + 4-Aminobenzoate <=> Diphosphate + Dihydropteroate (R03067, EC 2.5.1.15). Catalysed by dihydropteroate synthase: AZF37_06825.
* Dihydropteroate <=> Dihydrofolate. ATP + Dihydropteroate + L-Glutamate <=> ADP + Orthophosphate + Dihydrofolate (R02237, EC 6.3.2.12, 6.3.2.17). Catalysed by dihydrofolate synthase / folylpolyglutamate synthase: AZF37_05880.
* L-Methionine <=> S-Adenosyl-L-methionine. Orthophosphate + Diphosphate + S-Adenosyl-L-methionine <=> ATP + L-Methionine + H2O (R00177, EC 2.5.1.6). Catalysed by S-adenosylmethionine synthetase: AZF37_04315.
* 1-(5'-Phosphoribosyl)-5-amino-4-(N-succinocarboxamide)-imidazole <=> 1-(5'-Phosphoribosyl)-5-amino-4-imidazolecarboxamide. 1-(5'-Phosphoribosyl)-5-amino-4-(N-succinocarboxamide)-imidazole <=> Fumarate + 1-(5'-Phosphoribosyl)-5-amino-4-imidazolecarboxamide (R04559, EC 4.3.2.2). Catalysed by adenylosuccinate lyase: AZF37_08670.
* 3-Methyl-2-oxobutanoic acid <=> L-Valine. L-Valine + 2-Oxoglutarate <=> 3-Methyl-2-oxobutanoic acid + L-Glutamate (R01214, EC 2.6.1.42). Catalysed by branched-chain amino acid aminotransferase: AZF37_02630.
* (S)-3-Methyl-2-oxopentanoic acid <=> L-Isoleucine. L-Isoleucine + 2-Oxoglutarate <=> (S)-3-Methyl-2-oxopentanoic acid + L-Glutamate (R02199, EC 2.6.1.42). Catalysed by branched-chain amino acid aminotransferase: AZF37_02630.
* 1-(5-Phospho-D-ribosyl)-ATP <=> Phosphoribosyl-AMP. 1-(5-Phospho-D-ribosyl)-ATP + H2O <=> Phosphoribosyl-AMP + Diphosphate (R04035, EC 3.6.1.31). Catalysed by phosphoribosyl-AMP cyclohydrolase / phosphoribosyl-ATP pyrophosphohydrolase: AZF37_05255.
* Phosphoribosyl-AMP <=> 5-(5-Phospho-D-ribosylaminoformimino)-1-(5-phosphoribosyl)-imidazole-4-carboxamide. Phosphoribosyl-AMP + H2O <=> 5-(5-Phospho-D-ribosylaminoformimino)-1-(5-phosphoribosyl)-imidazole-4-carboxamide (R04037, EC 3.5.4.19). Catalysed by phosphoribosyl-AMP cyclohydrolase / phosphoribosyl-ATP pyrophosphohydrolase: AZF37_05255.
* 5-(5-Phospho-D-ribosylaminoformimino)-1-(5-phosphoribosyl)-imidazole-4-carboxamide <=> N-(5'-Phospho-D-1'-ribulosylformimino)-5-amino-1-(5''-phospho-D-ribosyl)-4-imidazolecarboxamide (R04640, EC 5.3.1.16). Catalysed by phosphoribosylformimino-5-aminoimidazole carboxamide ribotide isomerase: AZF37_05265.
* N-(5'-Phospho-D-1'-ribulosylformimino)-5-amino-1-(5''-phospho-D-ribosyl)-4-imidazolecarboxamide <=> D-erythro-1-(Imidazol-4-yl)glycerol 3-phosphate. N-(5'-Phospho-D-1'-ribulosylformimino)-5-amino-1-(5''-phospho-D-ribosyl)-4-imidazolecarboxamide + L-Glutamine <=> D-erythro-1-(Imidazol-4-yl)glycerol 3-phosphate + 1-(5'-Phosphoribosyl)-5-amino-4-imidazolecarboxamide + L-Glutamate (R04558, EC 4.3.2.10). Catalysed by imidazole glycerol-phosphate synthase subunit HisH: AZF37_05270.
* alpha-D-Glucose 6-phosphate <=> beta-D-Glucose 6-phosphate (R02739, EC 5.3.1.9). Catalysed by glucose-6-phosphate isomerase: AZF37_05915.
* L-Glutamate <=> L-Glutamyl-tRNA(Glu). tRNA(Glu) + L-Glutamate + ATP <=> L-Glutamyl-tRNA(Glu) + Diphosphate + AMP (R05578, EC 6.1.1.17). Catalysed by glutamyl-tRNA synthetase: AZF37_05115.
* Uroporphyrinogen III <=> Coproporphyrinogen III. Uroporphyrinogen III <=> Coproporphyrinogen III + 4 CO2 (R03197, EC 4.1.1.37). Catalysed by uroporphyrinogen decarboxylase: AZF37_06100.
* Protoporphyrinogen IX <=> Protoporphyrin. Protoporphyrinogen IX + 3 Quinone <=> Protoporphyrin + 3 Hydroquinone (R09489, EC 1.3.5.3). Catalysed by menaquinone-dependent protoporphyrinogen oxidase: AZF37_04140.
* 2-Phosphoglycolate <=> Glycolate. 2-Phosphoglycolate + H2O <=> Glycolate + Orthophosphate (R01334, EC 3.1.3.18). Catalysed by phosphoglycolate phosphatase: AZF37_08460, AZF37_09460.
* Riboflavin <=> FMN. ATP + Riboflavin <=> ADP + FMN (R00549, EC 2.7.1.26). Catalysed by riboflavin kinase / FMN adenylyltransferase: AZF37_03770.
* FMN <=> FAD. ATP + FMN <=> Diphosphate + FAD (R00161, EC 2.7.7.2). Catalysed by riboflavin kinase / FMN adenylyltransferase: AZF37_03770.
* N-Succinyl-2-L-amino-6-oxoheptanedioate <=> N-Succinyl-LL-2,6-diaminoheptanedioate. N-Succinyl-LL-2,6-diaminoheptanedioate + 2-Oxoglutarate <=> N-Succinyl-2-L-amino-6-oxoheptanedioate + L-Glutamate (R04475, EC 2.6.1.17). Catalysed by acetylornithine/N-succinyldiaminopimelate aminotransferase: AZF37_08515.
* Adenosine-GDP-cobinamide + alpha-Ribazole <=> Cobamide coenzyme. Cobamide coenzyme + GMP <=> Adenosine-GDP-cobinamide + alpha-Ribazole (R05223, EC 2.7.8.26). Catalysed by adenosylcobinamide-GDP ribazoletransferase: AZF37_01715.
* Nicotinate D-ribonucleotide <=> Deamino-NAD+. ATP + Nicotinate D-ribonucleotide <=> Diphosphate + Deamino-NAD+ (R03005, EC 2.7.7.18). Catalysed by nicotinate-nucleotide adenylyltransferase: AZF37_05755.
* Deamino-NAD+ <=> NAD+. ATP + Deamino-NAD+ + Ammonia <=> AMP + Diphosphate + NAD+ (R00189, EC 6.3.1.5). Catalysed by NAD+ synthase: AZF37_01530.
* Oxaloacetate + Propanoyl-CoA <=> 2-Methylcitrate. 2-Methylcitrate + CoA <=> Propanoyl-CoA + Oxaloacetate + H2O (R00931, EC 2.3.3.5). Catalysed by 2-methylcitrate synthase: AZF37_06790.
* (Z)-But-2-ene-1,2,3-tricarboxylate <=> (2S,3R)-3-Hydroxybutane-1,2,3-tricarboxylate. (2S,3R)-3-Hydroxybutane-1,2,3-tricarboxylate <=> (Z)-But-2-ene-1,2,3-tricarboxylate + H2O (R04425, EC 4.2.1.99). Catalysed by aconitate hydratase A / 2-methylisocitrate dehydratase: AZF37_06735.
* L-Leucine <=> 4-Methyl-2-oxopentanoate. L-Leucine + 2-Oxoglutarate <=> 4-Methyl-2-oxopentanoate + L-Glutamate (R01090, EC 2.6.1.42). Catalysed by branched-chain amino acid aminotransferase: AZF37_02630.
* Anthraniloyl-CoA <=> 2-Methylquinolin-4-ol. Anthraniloyl-CoA + 2 Malonyl-CoA <=> 2-Methylquinolin-4-ol + 3 CO2 + 3 CoA (R12049, EC 2.3.1.-). Catalysed by acyl carrier protein: AZF37_09105.
* Indoleglycerol phosphate <=> Indole. Indoleglycerol phosphate <=> Indole + D-Glyceraldehyde 3-phosphate (R02340, EC 4.2.1.20). Catalysed by tryptophan synthase beta chain: AZF37_02205.
* Thiamin monophosphate <=> Thiamine. Thiamin monophosphate + H2O <=> Thiamine + Orthophosphate (R02135, EC 3.1.3.100). Catalysed by ribosome biogenesis GTPase / thiamine phosphate phosphatase: AZF37_04515, AZF37_07155.
* Thiamine <=> Thiamin diphosphate. ATP + Thiamine <=> AMP + Thiamin diphosphate (R00619, EC 2.7.6.2). Catalysed by thiamine pyrophosphokinase: AZF37_05100.
* 5,6-Dihydrouracil <=> 3-Ureidopropionate. 5,6-Dihydrouracil + H2O <=> 3-Ureidopropionate (R02269, EC 3.5.2.2). Catalysed by dihydropyrimidinase: AZF37_06475.
* (R)-5,6-Dihydrothymine <=> (R)-3-Ureidoisobutyrate. (R)-5,6-Dihydrothymine + H2O <=> (R)-3-Ureidoisobutyrate (R03055, EC 3.5.2.2). Catalysed by dihydropyrimidinase: AZF37_06475.
* Ammonia <=> L-Glutamine. ATP + L-Glutamate + Ammonia <=> ADP + Orthophosphate + L-Glutamine (R00253, EC 6.3.1.2). Catalysed by glutamine synthetase: AZF37_04635.
* Indoleglycerol phosphate <=> L-Tryptophan. L-Serine + Indoleglycerol phosphate <=> L-Tryptophan + D-Glyceraldehyde 3-phosphate + H2O (R02722, EC 4.2.1.20). Catalysed by tryptophan synthase beta chain: AZF37_02205.
* O-Phospho-L-homoserine <=> L-Threonine. O-Phospho-L-homoserine + H2O <=> L-Threonine + Orthophosphate (R01466, EC 4.2.3.1). Catalysed by threonine synthase: AZF37_02200, AZF37_06480.
* Methylamine <=> 2-(Methylthio)ethanesulfonate. Methylamine + Coenzyme M <=> Ammonia + 2-(Methylthio)ethanesulfonate (R09998, EC 2.1.1.248). Catalysed by methylamine---corrinoid protein Co-methyltransferase: AZF37_07305.
* GTP <=> (8S)-3',8-Cyclo-7,8-dihydroguanosine 5'-triphosphate. GTP + S-Adenosyl-L-methionine + Reduced acceptor <=> (8S)-3',8-Cyclo-7,8-dihydroguanosine 5'-triphosphate + 5'-Deoxyadenosine + L-Methionine + Acceptor (R09394, EC 4.1.99.22). Catalysed by GTP 3',8-cyclase: AZF37_01955.
* (8S)-3',8-Cyclo-7,8-dihydroguanosine 5'-triphosphate <=> Precursor Z. (8S)-3',8-Cyclo-7,8-dihydroguanosine 5'-triphosphate + H2O <=> Precursor Z + Diphosphate (R11372, EC 4.6.1.17). Catalysed by cyclic pyranopterin monophosphate synthase: moaC (AZF37_01960).
* Adenylated molybdopterin <=> Molybdoenzyme molybdenum cofactor. Adenylated molybdopterin + Molybdate <=> Molybdoenzyme molybdenum cofactor + AMP + H2O (R09735, EC 2.10.1.1). Catalysed by molybdopterin molybdotransferase: AZF37_01945, AZF37_01950.
* dTDP-glucose <=> dTDP-4-oxo-6-deoxy-D-glucose. dTDP-glucose <=> dTDP-4-oxo-6-deoxy-D-glucose + H2O (R06513, EC 4.2.1.46). Catalysed by dTDP-glucose 4,6-dehydratase: AZF37_01105.
* Decaprenol phosphate + UDP-N-acetyl-D-glucosamine <=> GlcNAc-pyrophosphoryldecaprenol. UDP-N-acetyl-D-glucosamine + Decaprenol phosphate <=> UMP + GlcNAc-pyrophosphoryldecaprenol (R12075, EC 2.7.8.35). Catalysed by UDP-GlcNAc:undecaprenyl-phosphate/decaprenyl-phosphate GlcNAc-1-phosphate transferase: AZF37_01835.
* 1-Acyl-sn-glycerol 3-phosphate <=> Phosphatidate. Phosphatidate + CoA <=> 1-Acyl-sn-glycerol 3-phosphate + Acyl-CoA (R02241, EC 2.3.1.51). Catalysed by 1-acyl-sn-glycerol-3-phosphate acyltransferase: AZF37_00370, AZF37_00375.
* (S)-1-Pyrroline-5-carboxylate <=> L-Proline. L-Proline + NAD+ <=> (S)-1-Pyrroline-5-carboxylate + NADH + H+ (R01248, EC 1.5.1.2). Catalysed by pyrroline-5-carboxylate reductase: AZF37_02435.
* Guanine <=> Xanthine. Guanine + H2O <=> Xanthine + Ammonia (R01676, EC 3.5.4.3). Catalysed by guanine deaminase: AZF37_01850.
* 3-Phospho-D-glycerate <=> 3-Phosphonooxypyruvate. 3-Phospho-D-glycerate + NAD+ <=> 3-Phosphonooxypyruvate + NADH + H+ (R01513, EC 1.1.1.95). Catalysed by D-3-phosphoglycerate dehydrogenase / 2-oxoglutarate reductase: AZF37_06650.
* Prephenate <=> Phenylpyruvate. Prephenate <=> Phenylpyruvate + H2O + CO2 (R01373, EC 4.2.1.51). Catalysed by chorismate mutase / prephenate dehydratase: AZF37_00780.
* 3-Methyl-2-oxobutanoic acid + Acetyl-CoA <=> alpha-Isopropylmalate. alpha-Isopropylmalate + CoA <=> Acetyl-CoA + 3-Methyl-2-oxobutanoic acid + H2O (R01213, EC 2.3.3.13). Catalysed by 2-isopropylmalate synthase: AZF37_04895.
* Phosphatidate <=> CDP-diacylglycerol. CTP + Phosphatidate <=> Diphosphate + CDP-diacylglycerol (R01799, EC 2.7.7.41). Catalysed by phosphatidate cytidylyltransferase: AZF37_02290.
* L-Arogenate <=> L-Phenylalanine. L-Arogenate <=> L-Phenylalanine + H2O + CO2 (R00691, EC 4.2.1.51). Catalysed by chorismate mutase / prephenate dehydratase: AZF37_00780.
* D-Glucose 1-phosphate <=> D-Glucose 6-phosphate (R08639, EC 5.4.2.2). Catalysed by phosphoglucomutase: AZF37_06810.
